One subsystem of AGORA2 Staphylococcus aureus M1481, a genome-scale metabolic model of Staphylococcus aureus M1481, version 2.01: 5 reactions and 7 genes.

1. Acetoacetyl Coenzyme A:Acetate Coa-Transferase, EC 6.2.1.16
   Acetoacetate + ATP + Coenzyme A → Acetoacetyl-CoA + AMP + Diphosphate  (cytosol)
   Genes: (UEA_RS16100 or UEA_RS04400 or UEA_RS15835) and unknown gene
   Rhea 16120; KEGG R01357; MetaNetX MNXR95136

2. 2-Oxobutanoate formate lyase, EC 2.3.1.54
   2-Oxobutanoate + Coenzyme A → Formate + Propanoyl-CoA  (cytosol)
   Genes: UEA_RS16065
   MetaNetX MNXR3938

3. Phosphate acetyltransferase, EC 2.3.1.8
   hydrogenphosphate + Propanoyl-CoA → Coenzyme A + Propanoyl phosphate  (cytosol)
   Genes: UEA_RS04465
   MetaNetX MNXR4501

4. Propionate kinase, EC 2.7.2.1
   ADP + Propanoyl phosphate ⇌ ATP + Propionate  (cytosol)
   Genes: UEA_RS09745
   MetaNetX MNXR4375

5. Acetate Coenzyme A Ligase (ADP-Forming), EC 6.2.1.13
   ATP + Coenzyme A + Propionate → ADP + hydrogenphosphate + Propanoyl-CoA  (cytosol)
   Genes: unknown gene and UEA_RS09850
   MetaNetX MNXR95221

Genes: UEA_RS16100, UEA_RS04400, UEA_RS15835, UEA_RS09850, UEA_RS16065, UEA_RS09745, UEA_RS04465

Subsystem: Propanoate metabolism